Path2Models BMID000000141231: Phenylalanine metabolism
Organism: Bifidobacterium dentium (strain ATCC 27534 / DSM 20436 / JCM 1195 / Bd1)
9 reactions and 13 genes.
The model assigns no subsystems; reactions are grouped by the KEGG pathway of their KEGG reaction, so a group may be only a fragment of its pathway. Arrows are two-way because the pipeline did not curate directions.

1. L-Phenylalanine:2-oxoglutarate aminotransferase, EC 2.6.1.1, 2.6.1.24, 2.6.1.42, 2.6.1.5, 2.6.1.57, 2.6.1.58, 2.6.1.60, 2.6.1.7, 2.6.1.9
   2-oxoglutarate + L-phenylalanine <-> keto-phenylpyruvate + L-glutamate  (intracellular)
   Genes: BDP_1582 or BDP_0294 or MetaCyc_GH09_283_MONOMER

2. L-phenylalanine:NAD+ oxidoreductase (deaminating), EC 1.4.1.20, 1.4.1.9
   H2O + NAD(+) + L-phenylalanine <-> H(+) + NADH(2-) + NH4(+) + keto-phenylpyruvate  (intracellular)
   Genes: BDP_0294 or BDP_1582

3. (S)-3-hydroxyacyl-CoA:NAD+ oxidoreductase, EC 1.1.1.157, 1.1.1.35
   H(+) + NADH(2-) + 3-oxoadipyl-CoA(5-) <-> 3-hydroxyadipyl-CoA + NAD(+)  (intracellular)
   Genes: BDP_1368

4. acetaldehyde:NAD+ oxidoreductase (CoA-acetylating), EC 1.2.1.10
   H(+) + NADH(2-) + acetyl-CoA(4-) <-> CoA + acetaldehyde + NAD(+)  (intracellular)
   Genes: BDP_0426 or MetaCyc_GH09_420_MONOMER or MetaCyc_GH09_534_MONOMER or MetaCyc_GH09_694_MONOMER or MetaCyc_GH09_1043_MONOMER or MetaCyc_GH09_2061_MONOMER

5. L-Phenylalanine:oxygen oxidoreductase (deaminating), EC 1.4.3.2
   H2O + dioxygen + L-phenylalanine <-> NH4(+) + keto-phenylpyruvate + hydrogen peroxide  (intracellular)
   Genes: BDP_0294 or BDP_1582

6. L-phenylalanine:pyruvate aminotransferase, EC 2.6.1.58
   pyruvate + L-phenylalanine <-> keto-phenylpyruvate + L-alanine zwitterion  (intracellular)
   Genes: BDP_0294 or BDP_1582

7. 4-Coumarate:CoA ligase (AMP-forming), EC 6.2.1.12
   diphosphate(3-) + AMP + 4-coumaroyl-CoA <-> CoA + ATP + trans-4-coumarate  (intracellular)
   Genes: MetaCyc_GH09_1024_MONOMER

8. N-Benzoylglycine amidohydrolase, EC 3.5.1.32
   benzoate + glycine <-> N-benzoylglycine + H2O  (intracellular)
   Genes: MetaCyc_GH09_1342_MONOMER

9. S-Adenosyl-L-methionine:caffeoyl-CoA 3-O-methyltransferase, EC 2.1.1.104
   H(+) + S-adenosyl-L-homocysteine + feruloyl-CoA <-> S-adenosyl-L-methionine + caffeoyl-CoA  (intracellular)
   Genes: MetaCyc_GH09_795_MONOMER

Genes: BDP_1582, BDP_0294, MetaCyc_GH09_283_MONOMER, BDP_1368, BDP_0426, MetaCyc_GH09_420_MONOMER, MetaCyc_GH09_534_MONOMER, MetaCyc_GH09_694_MONOMER, MetaCyc_GH09_1043_MONOMER, MetaCyc_GH09_2061_MONOMER, MetaCyc_GH09_1024_MONOMER, MetaCyc_GH09_1342_MONOMER, MetaCyc_GH09_795_MONOMER